One subsystem of SRR22360819_bin.12 (ParkinsonLab/Chicken_microbiome), a genome-scale metabolic model of an organism or community that the file does not name: 3 reactions and 1 gene.

- 2-Oxoglutarate + L-Leucine ⇌ L-Glutamate + 4MOP in the cytosol. L-Leucine:2-oxoglutarate aminotransferase (EC 2.6.1.42), encoded by k141_73262_677_1726.
- 2-Oxoglutarate + L-Valine ⇌ L-Glutamate + 3-Methyl-2-oxobutanoate in the cytosol. L-Valine:2-oxoglutarate aminotransferase (EC 2.6.1.42), encoded by k141_73262_677_1726.
- 2-Oxoglutarate + L-Isoleucine ⇌ L-Glutamate + 3MOP in the cytosol. L-Isoleucine:2-oxoglutarate aminotransferase (EC 2.6.1.42), encoded by k141_73262_677_1726.

Subsystem: L-isoleucine degradation I